One subsystem of S1SBMLmodel (Benjamin-Reyes-S/MitoCore-curation-workflow), a genome-scale metabolic model of Homo sapiens: 32 reactions and 3 genes.

- ATP + HCO3- + Acetyl-CoA → H + ADP + Orthophosphate + Malonyl-CoA in the cytosol. ACCOAC ATP + Acetyl-CoA + HCO3- --> ADP + Orthophosphate + Malonyl-CoA (EC 6.4.1.2), encoded by ACACA or ACACB.
- Malonyl-CoA + acyl carrier protein ⇌ CoA + Malonyl-[acyl-carrier protein] in the cytosol. MCOATA Malonyl-CoA + Acyl-carrier protein --> CoA + Malonyl-[acyl-carrier protein] (EC 2.3.1.39), encoded by FASN.
- H + Acetyl-ACP + Malonyl-[acyl-carrier protein] → CO2 + acyl carrier protein + Acetoacetyl-ACP in the cytosol. r0678 Acetyl-[acyl-carrier protein] + Malonyl-[acyl-carrier protein] --> Acetoacetyl-[acp] + CO2 + Acyl-carrier protein (EC 2.3.1.85), encoded by FASN.
- Acetyl-CoA + acyl carrier protein → CoA + Acetyl-ACP in the cytosol. ACOATA Acetyl-CoA + Acyl-carrier protein --> CoA + Acetyl-[acyl-carrier protein] (EC 2.3.1.38), encoded by FASN.
- NADP + (R)-3-Hydroxybutanoyl-ACP ⇌ H + NADPH + Acetoacetyl-ACP in the cytosol. r0691 (3R)-3-Hydroxybutanoyl-[acyl-carrier protein] + NADP+ --> Acetoacetyl-[acp] + NADPH + H+ (EC 2.3.1.85), encoded by FASN.
- H + Malonyl-[acyl-carrier protein] + Butyryl-ACP → CO2 + acyl carrier protein + 3-Oxohexanoyl-ACP in the cytosol. r0760 Butyryl-[acp] + Malonyl-[acyl-carrier protein] --> 3-Oxohexanoyl-[acp] + CO2 + Acyl-carrier protein (EC 2.3.1.85), encoded by FASN.
- NADP + D-3-Hydroxyhexanoyl-ACP ⇌ H + NADPH + 3-Oxohexanoyl-ACP in the cytosol. r0761 (R)-3-Hydroxyhexanoyl-[acp] + NADP+ --> 3-Oxohexanoyl-[acp] + NADPH + H+ (EC 2.3.1.85), encoded by FASN.
- H + Malonyl-[acyl-carrier protein] + Hexanoyl-ACP → CO2 + acyl carrier protein + 3-Oxooctanoyl-ACP in the cytosol. r0764 Hexanoyl-[acp] + Malonyl-[acyl-carrier protein] --> 3-Oxooctanoyl-[acp] + CO2 + Acyl-carrier protein (EC 2.3.1.85), encoded by FASN.
- NADP + (R)-3-Hydroxyoctanoyl-ACP ⇌ H + NADPH + 3-Oxooctanoyl-ACP in the cytosol. r0694 (3R)-3-Hydroxyoctanoyl-[acyl-carrier protein] + NADP+ --> 3-Oxooctanoyl-[acp] + NADPH + H+ (EC 2.3.1.85), encoded by FASN.
- H + Malonyl-[acyl-carrier protein] + Octanoyl-ACP → CO2 + acyl carrier protein + 3-Oxodecanoyl-ACP in the cytosol. r0766 Octanoyl-[acp] + Malonyl-[acyl-carrier protein] --> 3-Oxodecanoyl-[acp] + CO2 + Acyl-carrier protein (EC 2.3.1.85), encoded by FASN.
- NADP + (R)-3-Hydroxydecanoyl-ACP ⇌ H + NADPH + 3-Oxodecanoyl-ACP in the cytosol. r0692 (3R)-3-Hydroxydecanoyl-[acyl-carrier protein] + NADP+ --> 3-Oxodecanoyl-[acp] + NADPH (EC 2.3.1.85), encoded by FASN.
- H + Malonyl-[acyl-carrier protein] + Decanoyl-ACP → CO2 + acyl carrier protein + 3-Oxododecanoyl-ACP in the cytosol. r0768 Decanoyl-[acp] + Malonyl-[acyl-carrier protein] --> 3-Oxododecanoyl-[acp] + CO2 + Acyl-carrier protein (EC 2.3.1.85), encoded by FASN.
- NADP + D-3-Hydroxydodecanoyl-ACP ⇌ H + NADPH + 3-Oxododecanoyl-ACP in the cytosol. r0769 (R)-3-Hydroxydodecanoyl-[acp] + NADP+ --> 3-Oxododecanoyl-[acp] + NADPH + H+ (EC 2.3.1.85), encoded by FASN.
- H + Dodecanoyl-ACP + Malonyl-[acyl-carrier protein] → CO2 + acyl carrier protein + 3-Oxotetradecanoyl-ACP in the cytosol. r0713 Dodecanoyl-[acyl-carrier protein] + Malonyl-[acyl-carrier protein] --> 3-Oxotetradecanoyl-[acp] + CO2 + Acyl-carrier protein (EC 2.3.1.85), encoded by FASN.
- NADP + (R)-3-Hydroxytetradecanoyl-ACP ⇌ NADPH + 3-Oxotetradecanoyl-ACP in the cytosol. r0701 (3R)-3-Hydroxytetradecanoyl-[acyl-carrier protein] + NADP+ --> 3-Oxotetradecanoyl-[acp] + NADPH + H+ (EC 2.3.1.85), encoded by FASN.
- H + Myristoyl-ACP + Malonyl-[acyl-carrier protein] → CO2 + acyl carrier protein + 3-Oxohexadecanoyl-ACP in the cytosol. r0772 Tetradecanoyl-[acp] + Malonyl-[acyl-carrier protein] --> 3-Oxohexadecanoyl-[acp] + CO2 + Acyl-carrier protein (EC 2.3.1.85), encoded by FASN.
- NADP + (R)-3-Hydroxypalmitoyl-ACP ⇌ H + NADPH + 3-Oxohexadecanoyl-ACP in the cytosol. r0696 (3R)-3-Hydroxypalmitoyl-[acyl-carrier protein] + NADP+ --> 3-Oxohexadecanoyl-[acp] + NADPH + H+ (EC 2.3.1.85), encoded by FASN.
- (R)-3-Hydroxybutanoyl-ACP ⇌ H2O + But-2-enoyl-ACP in the cytosol. r0681 3R)-3-Hydroxybutanoyl-[acyl-carrier protein] --> But-2-enoyl-[acyl-carrier protein] + H2O (EC 2.3.1.85), encoded by FASN.
- NADP + Butyryl-ACP ⇌ H + NADPH + But-2-enoyl-ACP in the cytosol. r0682 Butyryl-[acp] + NADP+ --> But-2-enoyl-[acyl-carrier protein] + NADPH + H+ (EC 2.3.1.85), encoded by FASN.
- D-3-Hydroxyhexanoyl-ACP ⇌ H2O + (2E)-Hexenoyl-ACP in the cytosol. r0762 (R)-3-Hydroxyhexanoyl-[acp] --> trans-Hex-2-enoyl-[acp] + H2O (EC 2.3.1.85), encoded by FASN.
- NADP + Hexanoyl-ACP ⇌ H + NADPH + (2E)-Hexenoyl-ACP in the cytosol. r0763 Hexanoyl-[acp] + NADP+ --> trans-Hex-2-enoyl-[acp] + NADPH + H+ (EC 2.3.1.85), encoded by FASN.
- (R)-3-Hydroxyoctanoyl-ACP ⇌ H2O + (2E)-Octenoyl-ACP in the cytosol. r0695 (3R)-3-Hydroxyoctanoyl-[acyl-carrier protein] --> trans-Oct-2-enoyl-[acp] + H2O (EC 2.3.1.85), encoded by FASN.
- NADP + Octanoyl-ACP ⇌ H + NADPH + (2E)-Octenoyl-ACP in the cytosol. r0765 Octanoyl-[acp] + NADP+ --> trans-Oct-2-enoyl-[acp] + NADPH + H+ (EC 2.3.1.85), encoded by FASN.
- (R)-3-Hydroxydecanoyl-ACP ⇌ H2O + (2E)-Decenoyl-ACP in the cytosol. r0693 (3R)-3-Hydroxydecanoyl-[acyl-carrier protein] --> trans-Dec-2-enoyl-[acp] + H2O (EC 2.3.1.85), encoded by FASN.
- NADP + Decanoyl-ACP ⇌ H + NADPH + (2E)-Decenoyl-ACP in the cytosol. r0767 Decanoyl-[acp] + NADP+ --> trans-Dec-2-enoyl-[acp] + NADPH + H+ (EC 2.3.1.85), encoded by FASN.
- D-3-Hydroxydodecanoyl-ACP ⇌ H2O + (2E)-Dodecenoyl-ACP in the cytosol. r0770 (R)-3-Hydroxydodecanoyl-[acp] --> trans-Dodec-2-enoyl-[acp] + H2O (EC 2.3.1.85), encoded by FASN.
- NADP + Dodecanoyl-ACP ⇌ H + NADPH + (2E)-Dodecenoyl-ACP in the cytosol. r0712 Dodecanoyl-[acyl-carrier protein] + NADP+ --> trans-Dodec-2-enoyl-[acp] + NADPH + H+ (EC 2.3.1.85), encoded by FASN.
- (R)-3-Hydroxytetradecanoyl-ACP ⇌ H2O + (2E)-Tetradecenoyl-ACP in the cytosol. r0702 (3R)-3-Hydroxytetradecanoyl-[acyl-carrier protein] --> trans-Tetradec-2-enoyl-[acp] + H2O (EC 2.3.1.85), encoded by FASN.
- NADP + Myristoyl-ACP ⇌ H + NADPH + (2E)-Tetradecenoyl-ACP in the cytosol. r0771 Tetradecanoyl-[acp] + NADP+ --> trans-Tetradec-2-enoyl-[acp] + NADPH + H+ (EC 2.3.1.85), encoded by FASN.
- (R)-3-Hydroxypalmitoyl-ACP ⇌ H2O + (2E)-Hexadecenoyl-ACP in the cytosol. r0697 (3R)-3-Hydroxypalmitoyl-[acyl-carrier protein] --> trans-Hexadec-2-enoyl-[acp] + H2O (EC 2.3.1.85), encoded by FASN.
- NADP + Palmitoyl-ACP ⇌ H + NADPH + (2E)-Hexadecenoyl-ACP in the cytosol. r0773 Hexadecanoyl-[acp] + NADP+ --> trans-Hexadec-2-enoyl-[acp] + NADPH + H+ (EC 2.3.1.85), encoded by FASN.
- H2O + Palmitoyl-ACP → H + acyl carrier protein + Hexadecanoic acid in the cytosol. FA160ACPH Hexadecanoyl-[acp] + H2O --> Acyl-carrier protein + Hexadecanoic acid (EC 3.1.2.14), encoded by FASN.

Subsystem: FA synthesis - cytosolic